Pathway: O-Antigen nucleotide sugar biosynthesis - Bacillus subtilis subsp. subtilis BSP1
KEGG pathway bsl00541
Organism: Bacillus subtilis subsp. subtilis BSP1 (Prokaryotes > Bacteria > Bacilli > Bacillus)
Derived from the reference map by orthology, which does not show that the pathway is active here.
Class: Metabolism > Glycan biosynthesis and metabolism

dTDP-L-Rha biosynthesis, Glc-1P => dTDP-L-Rha (module M00793, complete in this genome)
1) D-Glucose 1-phosphate => dTDP-glucose. dTTP + D-Glucose 1-phosphate <=> Diphosphate + dTDP-glucose (R02328, EC 2.7.7.24). Catalysed by glucose-1-phosphate thymidylyltransferase: A7A1_0203.
2) dTDP-glucose => dTDP-4-oxo-6-deoxy-D-glucose. dTDP-glucose <=> dTDP-4-oxo-6-deoxy-D-glucose + H2O (R06513, EC 4.2.1.46). Catalysed by dTDP-glucose 4,6-dehydratase: A7A1_0202.
3) dTDP-4-oxo-6-deoxy-D-glucose <=> dTDP-4-dehydro-beta-L-rhamnose (R06514, EC 5.1.3.13). Catalysed by dTDP-4-dehydrorhamnose 3,5-epimerase: A7A1_0200.
4) dTDP-4-dehydro-beta-L-rhamnose => dTDP-L-rhamnose. dTDP-L-rhamnose + NADP+ <=> dTDP-4-dehydro-beta-L-rhamnose + NADPH + H+ (R02777, EC 1.1.1.133). Catalysed by dTDP-4-dehydrorhamnose reductase: A7A1_0201.

Further reactions
* UDP-glucose => UDP-glucuronate. UDP-glucose + H2O + 2 NAD+ <=> UDP-glucuronate + 2 NADH + 2 H+ (R00286, EC 1.1.1.22). Catalysed by UDPglucose 6-dehydrogenase: A7A1_1095, A7A1_1168, A7A1_2148.
* D-Glucose 1-phosphate <=> CDP-glucose. CTP + D-Glucose 1-phosphate <=> Diphosphate + CDP-glucose (R00956, EC 2.7.7.33). Catalysed by glucose-1-phosphate cytidylyltransferase: A7A1_1770.
* UDP-N-acetyl-alpha-D-glucosamine <=> UDP-N-acetyl-D-mannosamine (R00420, EC 5.1.3.14). Catalysed by UDP-N-acetylglucosamine 2-epimerase (non-hydrolysing): A7A1_1159.
* D-Glucose 1-phosphate <=> UDP-glucose. UTP + D-Glucose 1-phosphate <=> Diphosphate + UDP-glucose (R00289, EC 2.7.7.9). Catalysed by UTP--glucose-1-phosphate uridylyltransferase: A7A1_0706, A7A1_1154, A7A1_2149.

Modules complete in this genome
* dTDP-L-Rha biosynthesis, Glc-1P => dTDP-L-Rha (M00793)
